SRR9220387.asm1 (Gibbons-Lab/2021_microbiome_course_data): Purine metabolism (De novo)
Organism: an organism or community that the file does not name
3 reactions and 4 genes.
The model file names no subsystems; reactions are grouped by the subsystem or pathway that their identifiers have in BiGG, VMH, KEGG or MetaCyc, so a group may be only a fragment of its pathway.

- ATP + Glycine + 5-Phospho-beta-D-ribosylamine <=> ADP + N1-(5-Phospho-D-ribosyl)glycinamide + H+ + Phosphate in the cytosol. Phosphoribosylamine---glycine ligase (EC 6.3.4.13), encoded by k141_119_2. KEGG R04144; MetaNetX MNXR103139.
- ATP + 2-(Formamido)-N1-(5-phospho-D-ribosyl)acetamidine => ADP + 5-amino-1-(5-phospho-D-ribosyl)imidazole + Phosphate + H+ in the cytosol. Phosphoribosylformylglycinamidine cyclo-ligase (EC 6.3.3.1), encoded by k141_89_218. Rhea 23032, 23033; MetaNetX MNXR138720.
- 5-amino-1-(5-phospho-D-ribosyl)imidazole + ATP + CO2 + H2O => 5-amino-1-(5-phospho-D-ribosyl)imidazole-4-carboxylate + ADP + 2 H+ + Phosphate in the cytosol. Phosphoribosylaminoimidazole carboxylase  ATP dependent, encoded by k141_88_47 and k141_88_48. MetaNetX MNXR95643.